Butanoate metabolism in Mycobacterium intermedium
Subsystem of 28445.10 (emmamglass/ProbioticsAndWomensHealth), a genome-scale metabolic model of Mycobacterium intermedium. It holds 9 reactions and 19 genes.
The model file names no subsystems; reactions are grouped by the subsystem or pathway that their identifiers have in BiGG, VMH, KEGG or MetaCyc, so a group may be only a fragment of its pathway.
Identifiers like mnv:MNVI_12170 are KEGG genes, often of other species, which seem to stand in for this genome's matching genes.

- Butanal + NAD + CoA <=> NADH + H+ + Butyryl-CoA in the cytosol. butanal dehydrogenase (EC 1.2.1.10, 1.2.1.57, 1.2.1.87), encoded by mnv:MNVI_12170 or mva:Mvan_0596 or mkn:MKAN_22935.
- Phosphate + Butyryl-CoA <=> Butanoylphosphate + CoA in the cytosol. Butanoyl-Coa:Phosphate Butanoyltransferase (EC 2.3.1.19), encoded by gem:GM21_1110.
- H+ + (2S)-2-hydroxy-2-methyl-3-oxobutanoate => (-)-acetoin + CO2 in the cytosol. (S)-2-Hydroxy-2-Methyl-3-Oxobutanoate Carboxy-Lyase (EC 4.1.1.5), encoded by mmae:MMARE11_14070.
- NAD + (-)-acetoin <=> NADH + H+ + DTYL in the cytosol. (R)-Acetoin:NAD+ oxidoreductase (EC 1.1.1.303), encoded by gba:J421_2051 or mhyd:GTQ55_06805 or scw:TU94_03715 or micc:AUP74_02744.
- ACTN + NAD <=> DTYL + NADH + H+ in the cytosol. Acetoin:NAD+ oxidoreductase (EC 1.1.1.-, 1.1.1.304, 1.1.1.5), encoded by mia:OCU_00960 or gba:J421_2051 or sphd:HY78_08930 or nov:TQ38_027075 or mmae:MMARE11_25110 or sphr:BSY17_3782 or pset:THL1_4406 or scw:TU94_03715 or cmb:CSW64_18790.
- (S,S)-2,3-Butanediol + NAD <=> NADH + H+ + ACTN in the cytosol. (S,S)-Butane-2,3-diol:NAD+ oxidoreductase (EC 1.1.1.76), encoded by mia:OCU_00960 or gba:J421_2051 or sphd:HY78_08930 or nov:TQ38_027075 or mmae:MMARE11_25110 or sphr:BSY17_3782 or pset:THL1_4406 or scw:TU94_03715 or cmb:CSW64_18790.
- BDOH + NAD <=> NADH + H+ + ACTN in the cytosol. (R,R)-Butane-2,3-diol:NAD+ oxidoreductase (EC 1.1.1.4), encoded by gba:J421_2051 or mhyd:GTQ55_06805 or scw:TU94_03715 or micc:AUP74_02744.
- (S)-2-Hydroxyglutarate + Acetyl-CoA <=> 2-Hydroxyglutaryl-CoA + Acetate in the cytosol. (E)-Glutaconate CoA-transferase (EC 2.8.3.12), encoded by sini:GT972_08450 or mnv:MNVI_12350.
- 4-Hydroxybutanoate + Acetyl-CoA <=> 4-Hydroxybutyryl-CoA + Acetate in the cytosol. RXN-8889 (EC 2.8.3.-), encoded by dbr:Deba_0084.

Genes: mnv:MNVI_12170, mva:Mvan_0596, mkn:MKAN_22935, mmae:MMARE11_14070, mia:OCU_00960, gba:J421_2051, sphd:HY78_08930, nov:TQ38_027075, mmae:MMARE11_25110, sphr:BSY17_3782, pset:THL1_4406, scw:TU94_03715, cmb:CSW64_18790, sini:GT972_08450, mnv:MNVI_12350, mhyd:GTQ55_06805, micc:AUP74_02744, dbr:Deba_0084, gem:GM21_1110